Pathway: Pantothenate and CoA biosynthesis - Pseudomonas sp. W03
KEGG pathway pswo00770
Organism: Pseudomonas sp. W03 (Prokaryotes > Bacteria > other Gammaproteobacteria > Pseudomonas)
Projected from a reference pathway through KEGG orthologs, so not all of it need apply to this organism.
Class: Metabolism > Metabolism of cofactors and vitamins

Pantothenate biosynthesis, valine/L-aspartate => pantothenate (module M00119, complete in this genome):
(1) L-Valine <=> 3-Methyl-2-oxobutanoic acid. L-Valine + 2-Oxoglutarate <=> 3-Methyl-2-oxobutanoic acid + L-Glutamate (R01214, EC 2.6.1.42). Catalysed by branched-chain amino acid aminotransferase: SD196_03685.
(2) 3-Methyl-2-oxobutanoic acid => 2-Dehydropantoate. 5,10-Methylenetetrahydrofolate + 3-Methyl-2-oxobutanoic acid + H2O <=> Tetrahydrofolate + 2-Dehydropantoate (R01226, EC 2.1.2.11). Catalysed by 3-methyl-2-oxobutanoate hydroxymethyltransferase: panB (SD196_23160).
(3) 2-Dehydropantoate <=> (R)-Pantoate. (R)-Pantoate + NADP+ <=> 2-Dehydropantoate + NADPH + H+ (R02472, EC 1.1.1.169). Catalysed by 2-dehydropantoate 2-reductase: SD196_05505, SD196_10635.
(4) New starting compound: L-Aspartate => beta-Alanine. L-Aspartate <=> beta-Alanine + CO2 (R00489, EC 4.1.1.11). Catalysed by aspartate 1-decarboxylase: SD196_23170.
(5) (R)-Pantoate + beta-Alanine => Pantothenate. ATP + (R)-Pantoate + beta-Alanine <=> AMP + Diphosphate + Pantothenate (R02473, EC 6.3.2.1). Catalysed by pantoate--beta-alanine ligase: panC (SD196_23165).

Coenzyme A biosynthesis, pantothenate => CoA (module M00120, complete in this genome):
(1) Pantothenate => D-4'-Phosphopantothenate. ATP + Pantothenate <=> ADP + D-4'-Phosphopantothenate (R03018, EC 2.7.1.33). Catalysed by type III pantothenate kinase: SD196_02930.
(2) D-4'-Phosphopantothenate => (R)-4'-Phosphopantothenoyl-L-cysteine. CTP + D-4'-Phosphopantothenate + L-Cysteine <=> CMP + Diphosphate + (R)-4'-Phosphopantothenoyl-L-cysteine (R04231, EC 6.3.2.5). Catalysed by phosphopantothenoylcysteine decarboxylase / phosphopantothenate---cysteine ligase: coaBC (SD196_26455).
(3) (R)-4'-Phosphopantothenoyl-L-cysteine => Pantetheine 4'-phosphate. (R)-4'-Phosphopantothenoyl-L-cysteine <=> Pantetheine 4'-phosphate + CO2 (R03269, EC 4.1.1.36). Catalysed by phosphopantothenoylcysteine decarboxylase / phosphopantothenate---cysteine ligase: coaBC.
(4) Pantetheine 4'-phosphate <=> Dephospho-CoA. ATP + Pantetheine 4'-phosphate <=> Diphosphate + Dephospho-CoA (R03035, EC 2.7.7.3). Catalysed by pantetheine-phosphate adenylyltransferase: coaD (SD196_01730).
(5) Dephospho-CoA => CoA. ATP + Dephospho-CoA <=> ADP + CoA (R00130, EC 2.7.1.24). Catalysed by dephospho-CoA kinase: coaE (SD196_04690).

Further reactions:
3-Aminopropanal => beta-Alanine. 3-Aminopropanal + NAD+ + H2O <=> beta-Alanine + NADH + H+ (R00904, EC 1.2.1.3). Catalysed by aldehyde dehydrogenase (NAD+): SD196_27185.
Pantetheine 4'-phosphate <=> Dephospho-CoA. Dephospho-CoA + H2O <=> Pantetheine 4'-phosphate + AMP (R03036, EC 3.6.1.9). Catalysed by nucleoside triphosphate diphosphatase: mazG (SD196_20195).
CoA + Apo-[acyl-carrier protein] => Acyl-carrier protein + Adenosine 3',5'-bisphosphate. CoA + Apo-[acyl-carrier protein] <=> Adenosine 3',5'-bisphosphate + Acyl-carrier protein (R01625, EC 2.7.8.7). Catalysed by enterobactin synthetase component D / holo-[acyl-carrier protein] synthase: SD196_09620.
Acyl-carrier protein => Pantetheine 4'-phosphate + Apo-[acyl-carrier protein]. Acyl-carrier protein + H2O <=> Pantetheine 4'-phosphate + Apo-[acyl-carrier protein] (R01623, EC 3.1.4.14). Catalysed by acyl carrier protein phosphodiesterase: SD196_22565.
Pyruvate => (S)-2-Acetolactate. (S)-2-Acetolactate + CO2 <=> 2 Pyruvate (R00226, EC 2.2.1.6). Catalysed by acetolactate synthase I/II/III large subunit: SD196_12175, SD196_19995, SD196_21435, SD196_23050; acetolactate synthase I/III small subunit: ilvN (SD196_23045).
(S)-2-Acetolactate => (R)-2,3-Dihydroxy-3-methylbutanoate. (R)-2,3-Dihydroxy-3-methylbutanoate + NADP+ <=> (S)-2-Acetolactate + NADPH + H+ (R04439, EC 1.1.1.86). Catalysed by ketol-acid reductoisomerase: ilvC (SD196_23040).
(R)-2,3-Dihydroxy-3-methylbutanoate => 3-Methyl-2-oxobutanoic acid. (R)-2,3-Dihydroxy-3-methylbutanoate <=> 3-Methyl-2-oxobutanoic acid + H2O (R04441, EC 4.2.1.9). Catalysed by dihydroxy-acid dehydratase: ilvD (SD196_25570).
3-Ureidopropionate => beta-Alanine. 3-Ureidopropionate + H2O <=> beta-Alanine + CO2 + Ammonia (R00905, EC 3.5.1.6). Catalysed by beta-ureidopropionase / N-carbamoyl-L-amino-acid hydrolase: SD196_21715.
Pantetheine => Pantetheine 4'-phosphate. ATP + Pantetheine <=> ADP + Pantetheine 4'-phosphate (R02971, EC 2.7.1.33). Catalysed by type III pantothenate kinase: SD196_02930.
N-((R)-Pantothenoyl)-L-cysteine => (R)-4'-Phosphopantothenoyl-L-cysteine. ATP + N-((R)-Pantothenoyl)-L-cysteine <=> ADP + (R)-4'-Phosphopantothenoyl-L-cysteine (R04391, EC 2.7.1.33). Catalysed by type III pantothenate kinase: SD196_02930.

Modules complete in this genome:
Valine/isoleucine biosynthesis, pyruvate => valine / 2-oxobutanoate => isoleucine (M00019)
Pantothenate biosynthesis, valine/L-aspartate => pantothenate (M00119)
Coenzyme A biosynthesis, pantothenate => CoA (M00120)
